One subsystem of Pseudomonas putida GB-1 SEED model (ModelSEED/ProjectNotebooks), a genome-scale metabolic model of Pseudomonas putida: 9 reactions and 17 genes.

reaction | equation | compartment | EC | gene rule | PMID
2-Methylpropanoyl-CoA:oxygen 2,3-oxidoreductase | O2 + 2 Isobutyryl-CoA -> 2 H2O + 2 Methacrylyl-CoA | cytosol | 1.3.99.2 | (peg.1829) or (peg.2419) | -
(S)-3-Hydroxyisobutyryl-CoA hydro-lyase | H2O + Methacrylyl-CoA <-> (S)-3-Hydroxyisobutyryl-CoA | cytosol | 4.2.1.17 | (peg.1663) or (peg.1830) or (peg.2159) or (peg.2165) or (peg.3604) | -
(S)-3-Hydroxyisobutyryl-CoA hydrolase | H2O + (S)-3-Hydroxyisobutyryl-CoA -> CoA + H+ + 3-Hydroxyisobutyrate | cytosol | 3.1.2.4 | (peg.2420) or (peg.4370) | -
3-Hydroxy-2-methylpropanoate:NAD+ oxidoreductase | NAD + 3-Hydroxyisobutyrate <-> NADH + H+ + 3-Oxo-2-methylpropanoate | cytosol | 1.1.1.31 | (peg.1663) or (peg.323) or (peg.4634) | -
2-Methyl-3-oxopropanoate:NAD+ oxidoreductase (CoA-propanoylating) | NAD + CoA + 3-Oxo-2-methylpropanoate <-> NADH + CO2 + Propionyl-CoA | cytosol | 1.2.1.27 | (peg.4635) or (peg.637) | -
2-Methylpropanoyl-CoA:(acceptor) 2,3-oxidoreductase | FAD + Isobutyryl-CoA <-> FADH2 + Methacrylyl-CoA | cytosol | 1.3.99.3 | peg.1827 | -
2-methylpropanoyl-CoA:enzyme N6-(dihydrolipoyl)lysine | Dihydrolipoamide + Isobutyryl-CoA <-> CoA + S-(2-Methylpropionyl)-dihydrolipoamide | cytosol | 2.3.1.168 | peg.3938 | -
rxn07431 | Lipoamide + 2-Methyl-1-hydroxypropyl-TPP <-> TPP + S-(2-Methylpropionyl)-dihydrolipoamide | cytosol | 1.2.4.4 | peg.3936 and peg.3937 | -
rxn07430 | TPP + H+ + 3-Methyl-2-oxobutanoate -> CO2 + 2-Methyl-1-hydroxypropyl-TPP | cytosol | 1.2.4.4 | peg.3936 and peg.3937 | -

Subsystem: Valine degradation